Arginine and proline metabolism - Bifidobacterium breve 689b
KEGG pathway bbrv00330
Organism: Bifidobacterium breve 689b (Prokaryotes > Bacteria > Actinomycetota > Bifidobacterium)
Derived from the reference map by orthology, which does not show that the pathway is active here.
Class: Metabolism > Amino acid metabolism

Proline biosynthesis, glutamate => proline (module M00015, complete in this genome):
(1) L-Glutamate => L-Glutamyl 5-phosphate. ATP + L-Glutamate <=> ADP + L-Glutamyl 5-phosphate (R00239, EC 2.7.2.11). Catalysed by glutamate 5-kinase: B689b_1761.
(2) L-Glutamyl 5-phosphate => L-Glutamate 5-semialdehyde. L-Glutamate 5-semialdehyde + Orthophosphate + NADP+ <=> L-Glutamyl 5-phosphate + NADPH + H+ (R03313, EC 1.2.1.41). Catalysed by glutamate-5-semialdehyde dehydrogenase: B689b_0733.
(3) L-Glutamate 5-semialdehyde <=> (S)-1-Pyrroline-5-carboxylate. L-Glutamate 5-semialdehyde <=> (S)-1-Pyrroline-5-carboxylate + H2O (R03314). Non-enzymatic.
(4) (S)-1-Pyrroline-5-carboxylate <=> L-Proline. L-Proline + NADP+ <=> (S)-1-Pyrroline-5-carboxylate + NADPH + H+ (R01251, EC 1.5.1.2). Catalysed by pyrroline-5-carboxylate reductase: B689b_0846.

Further reactions:
- N4-Acetylaminobutanal => 4-Acetamidobutanoate. N4-Acetylaminobutanal + NAD+ + H2O <=> 4-Acetamidobutanoate + NADH + H+ (R05050, EC 1.2.1.3). Catalysed by aldehyde dehydrogenase (NAD+): B689b_0577.
- (S)-1-Pyrroline-5-carboxylate <=> L-Proline. L-Proline + NAD+ <=> (S)-1-Pyrroline-5-carboxylate + NADH + H+ (R01248, EC 1.5.1.2). Catalysed by pyrroline-5-carboxylate reductase: B689b_0846.
- 4-Aminobutyraldehyde => 4-Aminobutanoate. 4-Aminobutyraldehyde + NADP+ + H2O <=> 4-Aminobutanoate + NADPH + H+ (R01986, EC 1.2.1.3). Catalysed by aldehyde dehydrogenase (NAD+): B689b_0577.
- 4-Aminobutyraldehyde => 4-Aminobutanoate. 4-Aminobutyraldehyde + NAD+ + H2O <=> 4-Aminobutanoate + NADH + H+ (R02549, EC 1.2.1.3). Catalysed by aldehyde dehydrogenase (NAD+): B689b_0577.
- L-1-Pyrroline-3-hydroxy-5-carboxylate => Hydroxyproline. Hydroxyproline + NAD+ <=> L-1-Pyrroline-3-hydroxy-5-carboxylate + NADH + H+ (R03291, EC 1.5.1.2). Catalysed by pyrroline-5-carboxylate reductase: B689b_0846.
- L-1-Pyrroline-3-hydroxy-5-carboxylate => Hydroxyproline. Hydroxyproline + NADP+ <=> L-1-Pyrroline-3-hydroxy-5-carboxylate + NADPH + H+ (R03293, EC 1.5.1.2). Catalysed by pyrroline-5-carboxylate reductase: B689b_0846.
- L-erythro-4-Hydroxyglutamate => (4R)-4-Hydroxy-2-oxoglutarate. L-erythro-4-Hydroxyglutamate + 2-Oxoglutarate <=> (4R)-4-Hydroxy-2-oxoglutarate + L-Glutamate (R05052, EC 2.6.1.1). Catalysed by aspartate aminotransferase: B689b_1759; aspartate aminotransferase: B689b_1003.

Compounds on the reference map, across all species:
Peptide; S-Adenosyl-L-methionine; Pyruvate; L-Glutamate; Glyoxylate; L-Arginine; L-Ornithine; Urea; Putrescine; L-Proline; Agmatine; Sarcosine; p-Coumaroyl-CoA; Creatine; Spermidine; 4-Aminobutanoate; Feruloyl-CoA; 5-Aminopentanoate; N-Carbamoylputrescine; L-Aspartate 4-semialdehyde; Nitric oxide; 4-Aminobutyraldehyde; Guanidinoacetate; Spermine; D-Proline; Creatinine; Homocarnosine; 1,3-Diaminopropane; 4-Guanidinobutanoate; N-Carbamoylsarcosine; 5-Amino-2-oxopentanoic acid; S-Adenosylmethioninamine; Hydroxyproline; L-Glutamate 5-semialdehyde; N-Acetyl-L-glutamate 5-semialdehyde; Nopaline; Phosphocreatine; N-Methylhydantoin; 4-Guanidinobutanal; N-Acetylputrescine; 4-Acetamidobutanoate; 4-Guanidinobutanamide; Phosphoguanidinoacetate; L-Glutamyl 5-phosphate; N2-Succinyl-L-arginine; Norspermidine; N2-Succinyl-L-ornithine; 1-Pyrroline-2-carboxylate; 5-Guanidino-2-oxopentanoate; (S)-1-Pyrroline-5-carboxylate; Octopine; L-1-Pyrroline-3-hydroxy-5-carboxylate; trans-3-Hydroxy-L-proline; N-Succinyl-L-glutamate; N-Succinyl-L-glutamate 5-semialdehyde; N(omega)-Hydroxyarginine; N4-Acetylaminobutanal; L-4-Hydroxyglutamate semialdehyde; L-Arginine phosphate; (4R)-4-Hydroxy-2-oxoglutarate; L-erythro-4-Hydroxyglutamate; Feruloylputrescine; gamma-L-Glutamylputrescine; gamma-Glutamyl-gamma-aminobutyraldehyde; 4-(L-gamma-Glutamylamino)butanoate; Carboxyspermidine; Carboxynorspermidine; p-Coumaroylputrescine; cis-3-Hydroxy-L-proline

Modules complete in this genome:
- Proline biosynthesis, glutamate => proline (M00015)

Related pathways:
- Citrate cycle (TCA cycle); Arginine biosynthesis; Alanine, aspartate and glutamate metabolism; Glycine, serine and threonine metabolism; Cysteine and methionine metabolism; Lysine degradation; D-Amino acid metabolism; Glutathione metabolism; Glyoxylate and dicarboxylate metabolism; Butanoate metabolism; Pantothenate and CoA biosynthesis
